Glyoxylate and dicarboxylate metabolism in Ehrlichia chaffeensis str. West Paces
Subsystem of 1249650.3 (emmamglass/PATHGENN), a genome-scale metabolic model of Ehrlichia chaffeensis str. West Paces. It holds 4 reactions and 5 genes.
The model file names no subsystems; reactions are grouped by the subsystem or pathway that their identifiers have in BiGG, VMH, KEGG or MetaCyc, so a group may be only a fragment of its pathway.
Gene identifiers with a prefix, such as ech:ECH_0509, appear to be sequence matches in KEGG and can belong to other species.

1. Aminomethyltransferase, EC 1.4.4.2, 1.8.1.4, 2.1.2.10
   Glycine + Tetrahydrofolate + NAD <=> NH3 + 5-10-Methylenetetrahydrofolate + NADH + CO2  (cytosol)
   Genes: ech:ECH_0509 or mym:A176_000558 or ech:ECH_0992

2. Nad+ Oxidoreductase, EC 1.17.1.9, 1.2.1.2
   NAD + Formate => NADH + CO2  (cytosol)
   Genes: hyl:LPB072_06730

3. Phosphoglycolate Phosphatase, Glyoxysomal, EC 3.1.3.18
   2-Phosphoglycolate + H2O => Glycolate + Phosphate  (cytosol)
   Genes: ech:ECH_0332

4. 3-Oxalomalate Glyoxylate-Lyase (Oxaloacetate-Forming), EC 4.1.3.13
   3-Oxalomalate <=> Oxaloacetate + Glyoxalate  (cytosol)